Reactions with no subsystem in an organism or community that the file does not name (part 1 of 2)
Subsystem of bin18.mdl (vicru93/Community-scale-metabolic-modelling-in-AD), a genome-scale metabolic model of an organism or community that the file does not name. It holds 93 reactions and 248 genes.

1. FACOAL160(ISO), EC 6.2.1.3
   ATP + CoA + fa6 => PPi + AMP + fa6coa  (cytosol)
   Genes: bin18_SPAdes_re-assembly_contigs.fa_assembly.RAST.CDS.1676 and bin18_SPAdes_re-assembly_contigs.fa_assembly.RAST.CDS.1676_mRNA

2. [Acyl-carrier-protein] acetyltransferase
   CoA + Myristoyl-ACP <=> Myristoyl-CoA + ACP  (cytosol)
   Genes: bin18_SPAdes_re-assembly_contigs.fa_assembly.RAST.CDS.385_mRNA and bin18_SPAdes_re-assembly_contigs.fa_assembly.RAST.CDS.385

3. GramNegativeBiomass
   0.0121667 DNA + 0.544167 Protein + 0.191167 mRNA + 0.00160004 CoA + 0.00160004 ACP + 0.00160004 NAD + 0.00160004 NADP + 0.00160004 K+ + 0.00160004 Mg + 0.00160004 fe3 + 0.00160004 Ca2+ + 0.00160004 Cl- + 0.00160004 Co2+ + 0.00160004 Cu2+ + 0.00160004 FAD + 0.00160004 Fe2+ + 0.00160004 Mn2+ + 0.00160004 Sulfate + 0.00160004 Zn2+ + 0.00160004 Pyridoxal phosphate + 0.00160004 Riboflavin + 0.00160004 S-Adenosyl-L-methionine + 0.00160004 10-Formyltetrahydrofolate + 0.00160004 Tetrahydrofolate + 0.00160004 5-Methyltetrahydrofolate + 0.00160004 GSH + 0.00160004 Heme + 0.00160004 Siroheme + 0.00160004 Spermidine + 0.00160004 Putrescine + 0.00160004 TPP + 0.00160004 Ubiquinone-8 + 0.00160004 2-Demethylmenaquinone 8 + 0.00160004 Menaquinone 8 + 0.00160004 Calomide + 0.0248035 Stearoylcardiolipin (B. subtilis) + 0.0248035 Phosphatidylglycerol dioctadecanoyl + 0.0248035 phosphatidylethanolamine dioctadecanoyl + 0.0320793 Lauroyl-KDO2-lipid IV(A) + 0.0320793 Bactoprenyl diphosphate + 0.0320793 Peptidoglycan polymer (n subunits) + 40 ATP + 40 H2O => 0.00160004 apo-ACP + 39.9984 Phosphate + 0.00160004 Dimethylbenzimidazole + 0.00160004 Cobinamide + 0.0320793 Peptidoglycan polymer (n-1 subunits) + 40 ADP + 40 H+ + Biomass  (cytosol)

4. Peptidoglycan subunit synthesis
   Undecaprenyl-diphospho-N-acetylmuramoyl--N-acetylglucosamine-L-ala-D-glu-meso-2-6-diaminopimeloyl-D-ala-D-ala + Peptidoglycan polymer (n-1 subunits) <=> Bactoprenyl diphosphate + Peptidoglycan polymer (n subunits)  (cytosol)
   Genes: bin18_SPAdes_re-assembly_contigs.fa_assembly.RAST.CDS.164

5. isohexadecanoyl-phosphatidate cytidylyltransferase, EC 2.7.7.41
   CTP + 1,2-diisohexadecanoyl-sn-glycerol 3-phosphate => PPi + H+ + CDP-1,2-diisohexadecanoylglycerol  (cytosol)
   Genes: bin18_SPAdes_re-assembly_contigs.fa_assembly.RAST.CDS.498 and bin18_SPAdes_re-assembly_contigs.fa_assembly.RAST.CDS.498_mRNA

6. isohexadecanoyl-CDPdiacylglycerol:sn-glycerol-3-phosphate 3-phosphatidyltransferase, EC 2.7.8.5
   Glycerol-3-phosphate + CDP-1,2-diisohexadecanoylglycerol <=> CMP + Diisohexadecanoylphosphatidylglycerophosphate  (cytosol)
   Genes: bin18_SPAdes_re-assembly_contigs.fa_assembly.RAST.CDS.1577_mRNA and bin18_SPAdes_re-assembly_contigs.fa_assembly.RAST.CDS.1577

7. isohexadecanoyl-Phosphatidylglycerophosphate phosphohydrolase, EC 3.1.3.27
   H2O + Diisohexadecanoylphosphatidylglycerophosphate => Phosphate + H+ + Diisohexadecanoylphosphatidylglycerol  (cytosol)
   Genes: bin18_SPAdes_re-assembly_contigs.fa_assembly.RAST.CDS.643 and bin18_SPAdes_re-assembly_contigs.fa_assembly.RAST.CDS.643_mRNA

8. myristoyl-lipoteichoic acid synthesis (n=24), unlinked, D-alanine substituted
   24 ATP + 24 D-Alanine + Myristoyllipoteichoic acid (n=24), linked, unsubstituted => 24 PPi + 24 AMP + 50 H+ + Myristoyllipoteichoic acid (n=24), linked, D-alanine substituted  (cytosol)
   Genes: bin18_SPAdes_re-assembly_contigs.fa_assembly.RAST.CDS.940_mRNA and bin18_SPAdes_re-assembly_contigs.fa_assembly.RAST.CDS.940

9. Methyltransferase, EC 2.1.1.-
   S-Adenosyl-L-methionine + Tetrahydropteroyltri-L-glutamate => S-Adenosyl-homocysteine + H+ + 5-Methyltetrahydropteroyltri-L-glutamate  (cytosol)
   Genes: bin18_SPAdes_re-assembly_contigs.fa_assembly.RAST.CDS.364_mRNA and bin18_SPAdes_re-assembly_contigs.fa_assembly.RAST.CDS.364

10. Gly-Phe aminopeptidase, EC 3.4.11.2
   H2O + Gly-Phe <=> Glycine + L-Phenylalanine  (cytosol)
   Genes: bin18_SPAdes_re-assembly_contigs.fa_assembly.RAST.CDS.209_mRNA and bin18_SPAdes_re-assembly_contigs.fa_assembly.RAST.CDS.209

11. aminopeptidase, EC 3.4.13.18
   H2O + L-alanylglycine <=> Glycine + L-Alanine  (cytosol)
   Genes: bin18_SPAdes_re-assembly_contigs.fa_assembly.RAST.CDS.209_mRNA and bin18_SPAdes_re-assembly_contigs.fa_assembly.RAST.CDS.209

12. Gly-Try aminopeptidase, EC 3.4.11.2
   H2O + Gly-Tyr <=> Glycine + L-Tyrosine  (cytosol)
   Genes: bin18_SPAdes_re-assembly_contigs.fa_assembly.RAST.CDS.209_mRNA and bin18_SPAdes_re-assembly_contigs.fa_assembly.RAST.CDS.209

13. aminopeptidase, EC 3.4.13.18
   H2O + Gly-Gln <=> Glycine + L-Glutamine  (cytosol)
   Genes: bin18_SPAdes_re-assembly_contigs.fa_assembly.RAST.CDS.209_mRNA and bin18_SPAdes_re-assembly_contigs.fa_assembly.RAST.CDS.209

14. Gly-Cys aminopeptidase, EC 3.4.11.2
   H2O + Gly-Cys <=> Glycine + L-Cysteine  (cytosol)
   Genes: bin18_SPAdes_re-assembly_contigs.fa_assembly.RAST.CDS.209_mRNA and bin18_SPAdes_re-assembly_contigs.fa_assembly.RAST.CDS.209

15. Protein synthesis (B. subtilis)
   0.388589 L-Glutamate + 27.685 H2O + 35.595 ATP + 0.904338 Glycine + 0.759012 L-Alanine + 0.506271 L-Lysine + 0.356206 L-Aspartate + 0.437557 L-Arginine + 0.388589 L-Glutamine + 0.318295 L-Serine + 0.226677 L-Methionine + 0.0837204 L-Tryptophan + 0.274066 L-Phenylalanine + 0.21404 L-Tyrosine + 0.135058 L-Cysteine + 0.665814 L-Leucine + 0.140587 L-Histidine + 0.326983 L-Proline + 0.356206 L-Asparagine + 0.624744 L-Valine + 0.374372 L-Threonine + 0.428869 L-Isoleucine => Protein + 35.595 ADP + 35.595 Phosphate + 35.595 H+  (cytosol)
   Genes: bin18_SPAdes_re-assembly_contigs.fa_assembly.RAST.CDS.47_mRNA and bin18_SPAdes_re-assembly_contigs.fa_assembly.RAST.CDS.199 and bin18_SPAdes_re-assembly_contigs.fa_assembly.RAST.CDS.48 and bin18_SPAdes_re-assembly_contigs.fa_assembly.RAST.CDS.926_mRNA and bin18_SPAdes_re-assembly_contigs.fa_assembly.RAST.CDS.72_mRNA and bin18_SPAdes_re-assembly_contigs.fa_assembly.RAST.CDS.1115 and bin18_SPAdes_re-assembly_contigs.fa_assembly.RAST.CDS.939_mRNA and bin18_SPAdes_re-assembly_contigs.fa_assembly.RAST.CDS.197_mRNA and bin18_SPAdes_re-assembly_contigs.fa_assembly.RAST.CDS.1045_mRNA and bin18_SPAdes_re-assembly_contigs.fa_assembly.RAST.CDS.1071_mRNA and bin18_SPAdes_re-assembly_contigs.fa_assembly.RAST.CDS.793_mRNA and bin18_SPAdes_re-assembly_contigs.fa_assembly.RAST.CDS.1057_mRNA and bin18_SPAdes_re-assembly_contigs.fa_assembly.RAST.CDS.1062_mRNA and bin18_SPAdes_re-assembly_contigs.fa_assembly.RAST.CDS.1070_mRNA and bin18_SPAdes_re-assembly_contigs.fa_assembly.RAST.CDS.793 and bin18_SPAdes_re-assembly_contigs.fa_assembly.RAST.CDS.45 and bin18_SPAdes_re-assembly_contigs.fa_assembly.RAST.CDS.1420_mRNA and bin18_SPAdes_re-assembly_contigs.fa_assembly.RAST.CDS.1514_mRNA and bin18_SPAdes_re-assembly_contigs.fa_assembly.RAST.CDS.1309 and bin18_SPAdes_re-assembly_contigs.fa_assembly.RAST.CDS.63_mRNA and bin18_SPAdes_re-assembly_contigs.fa_assembly.RAST.CDS.1068_mRNA and bin18_SPAdes_re-assembly_contigs.fa_assembly.RAST.CDS.1116 and bin18_SPAdes_re-assembly_contigs.fa_assembly.RAST.CDS.1080_mRNA and bin18_SPAdes_re-assembly_contigs.fa_assembly.RAST.CDS.377 and bin18_SPAdes_re-assembly_contigs.fa_assembly.RAST.CDS.24 and bin18_SPAdes_re-assembly_contigs.fa_assembly.RAST.CDS.949 and bin18_SPAdes_re-assembly_contigs.fa_assembly.RAST.CDS.1116_mRNA and bin18_SPAdes_re-assembly_contigs.fa_assembly.RAST.CDS.1515_mRNA and bin18_SPAdes_re-assembly_contigs.fa_assembly.RAST.CDS.1082 and bin18_SPAdes_re-assembly_contigs.fa_assembly.RAST.CDS.1073 and bin18_SPAdes_re-assembly_contigs.fa_assembly.RAST.CDS.1067 and bin18_SPAdes_re-assembly_contigs.fa_assembly.RAST.CDS.1064 and bin18_SPAdes_re-assembly_contigs.fa_assembly.RAST.CDS.1066_mRNA and bin18_SPAdes_re-assembly_contigs.fa_assembly.RAST.CDS.1414 and bin18_SPAdes_re-assembly_contigs.fa_assembly.RAST.CDS.1308_mRNA and bin18_SPAdes_re-assembly_contigs.fa_assembly.RAST.CDS.961 and bin18_SPAdes_re-assembly_contigs.fa_assembly.RAST.CDS.72 and bin18_SPAdes_re-assembly_contigs.fa_assembly.RAST.CDS.1115_mRNA and bin18_SPAdes_re-assembly_contigs.fa_assembly.RAST.CDS.1515 and bin18_SPAdes_re-assembly_contigs.fa_assembly.RAST.CDS.230 and bin18_SPAdes_re-assembly_contigs.fa_assembly.RAST.CDS.1067_mRNA and bin18_SPAdes_re-assembly_contigs.fa_assembly.RAST.CDS.1058_mRNA and bin18_SPAdes_re-assembly_contigs.fa_assembly.RAST.CDS.1028_mRNA and bin18_SPAdes_re-assembly_contigs.fa_assembly.RAST.CDS.1030 and bin18_SPAdes_re-assembly_contigs.fa_assembly.RAST.CDS.1080 and bin18_SPAdes_re-assembly_contigs.fa_assembly.RAST.CDS.830_mRNA and bin18_SPAdes_re-assembly_contigs.fa_assembly.RAST.CDS.1060_mRNA and bin18_SPAdes_re-assembly_contigs.fa_assembly.RAST.CDS.1061 and bin18_SPAdes_re-assembly_contigs.fa_assembly.RAST.CDS.47 and bin18_SPAdes_re-assembly_contigs.fa_assembly.RAST.CDS.1065_mRNA and bin18_SPAdes_re-assembly_contigs.fa_assembly.RAST.CDS.1071 and bin18_SPAdes_re-assembly_contigs.fa_assembly.RAST.CDS.35_mRNA and bin18_SPAdes_re-assembly_contigs.fa_assembly.RAST.CDS.1079 and bin18_SPAdes_re-assembly_contigs.fa_assembly.RAST.CDS.40 and bin18_SPAdes_re-assembly_contigs.fa_assembly.RAST.CDS.377_mRNA and bin18_SPAdes_re-assembly_contigs.fa_assembly.RAST.CDS.40_mRNA and bin18_SPAdes_re-assembly_contigs.fa_assembly.RAST.CDS.1056_mRNA and bin18_SPAdes_re-assembly_contigs.fa_assembly.RAST.CDS.230_mRNA and bin18_SPAdes_re-assembly_contigs.fa_assembly.RAST.CDS.1060 and bin18_SPAdes_re-assembly_contigs.fa_assembly.RAST.CDS.937 and bin18_SPAdes_re-assembly_contigs.fa_assembly.RAST.CDS.48_mRNA and bin18_SPAdes_re-assembly_contigs.fa_assembly.RAST.CDS.492 and bin18_SPAdes_re-assembly_contigs.fa_assembly.RAST.CDS.1066 and bin18_SPAdes_re-assembly_contigs.fa_assembly.RAST.CDS.1065 and bin18_SPAdes_re-assembly_contigs.fa_assembly.RAST.CDS.1029_mRNA and bin18_SPAdes_re-assembly_contigs.fa_assembly.RAST.CDS.1027 and bin18_SPAdes_re-assembly_contigs.fa_assembly.RAST.CDS.1057 and bin18_SPAdes_re-assembly_contigs.fa_assembly.RAST.CDS.1068 and bin18_SPAdes_re-assembly_contigs.fa_assembly.RAST.CDS.961_mRNA and bin18_SPAdes_re-assembly_contigs.fa_assembly.RAST.CDS.1079_mRNA and bin18_SPAdes_re-assembly_contigs.fa_assembly.RAST.CDS.1027_mRNA and bin18_SPAdes_re-assembly_contigs.fa_assembly.RAST.CDS.123 and bin18_SPAdes_re-assembly_contigs.fa_assembly.RAST.CDS.1023 and bin18_SPAdes_re-assembly_contigs.fa_assembly.RAST.CDS.197 and bin18_SPAdes_re-assembly_contigs.fa_assembly.RAST.CDS.1069_mRNA and bin18_SPAdes_re-assembly_contigs.fa_assembly.RAST.CDS.45_mRNA and bin18_SPAdes_re-assembly_contigs.fa_assembly.RAST.CDS.708_mRNA and bin18_SPAdes_re-assembly_contigs.fa_assembly.RAST.CDS.1593_mRNA and bin18_SPAdes_re-assembly_contigs.fa_assembly.RAST.CDS.1072 and bin18_SPAdes_re-assembly_contigs.fa_assembly.RAST.CDS.1045 and bin18_SPAdes_re-assembly_contigs.fa_assembly.RAST.CDS.1752 and bin18_SPAdes_re-assembly_contigs.fa_assembly.RAST.CDS.492_mRNA and bin18_SPAdes_re-assembly_contigs.fa_assembly.RAST.CDS.1259_mRNA and bin18_SPAdes_re-assembly_contigs.fa_assembly.RAST.CDS.199_mRNA and bin18_SPAdes_re-assembly_contigs.fa_assembly.RAST.CDS.795_mRNA and bin18_SPAdes_re-assembly_contigs.fa_assembly.RAST.CDS.1073_mRNA and bin18_SPAdes_re-assembly_contigs.fa_assembly.RAST.CDS.1029 and bin18_SPAdes_re-assembly_contigs.fa_assembly.RAST.CDS.1082_mRNA and bin18_SPAdes_re-assembly_contigs.fa_assembly.RAST.CDS.90 and bin18_SPAdes_re-assembly_contigs.fa_assembly.RAST.CDS.1078 and bin18_SPAdes_re-assembly_contigs.fa_assembly.RAST.CDS.1058 and bin18_SPAdes_re-assembly_contigs.fa_assembly.RAST.CDS.63 and bin18_SPAdes_re-assembly_contigs.fa_assembly.RAST.CDS.1062 and bin18_SPAdes_re-assembly_contigs.fa_assembly.RAST.CDS.31_mRNA and bin18_SPAdes_re-assembly_contigs.fa_assembly.RAST.CDS.39 and bin18_SPAdes_re-assembly_contigs.fa_assembly.RAST.CDS.1083 and bin18_SPAdes_re-assembly_contigs.fa_assembly.RAST.CDS.795 and bin18_SPAdes_re-assembly_contigs.fa_assembly.RAST.CDS.1752_mRNA and bin18_SPAdes_re-assembly_contigs.fa_assembly.RAST.CDS.708 and bin18_SPAdes_re-assembly_contigs.fa_assembly.RAST.CDS.1061_mRNA and bin18_SPAdes_re-assembly_contigs.fa_assembly.RAST.CDS.1414_mRNA and bin18_SPAdes_re-assembly_contigs.fa_assembly.RAST.CDS.44 and bin18_SPAdes_re-assembly_contigs.fa_assembly.RAST.CDS.1070 and bin18_SPAdes_re-assembly_contigs.fa_assembly.RAST.CDS.31 and bin18_SPAdes_re-assembly_contigs.fa_assembly.RAST.CDS.1026_mRNA and bin18_SPAdes_re-assembly_contigs.fa_assembly.RAST.CDS.1030_mRNA and bin18_SPAdes_re-assembly_contigs.fa_assembly.RAST.CDS.121 and bin18_SPAdes_re-assembly_contigs.fa_assembly.RAST.CDS.1028 and bin18_SPAdes_re-assembly_contigs.fa_assembly.RAST.CDS.1026 and bin18_SPAdes_re-assembly_contigs.fa_assembly.RAST.CDS.1308 and bin18_SPAdes_re-assembly_contigs.fa_assembly.RAST.CDS.939 and bin18_SPAdes_re-assembly_contigs.fa_assembly.RAST.CDS.35 and bin18_SPAdes_re-assembly_contigs.fa_assembly.RAST.CDS.219 and bin18_SPAdes_re-assembly_contigs.fa_assembly.RAST.CDS.830 and bin18_SPAdes_re-assembly_contigs.fa_assembly.RAST.CDS.1493_mRNA and bin18_SPAdes_re-assembly_contigs.fa_assembly.RAST.CDS.1063 and bin18_SPAdes_re-assembly_contigs.fa_assembly.RAST.CDS.1064_mRNA and bin18_SPAdes_re-assembly_contigs.fa_assembly.RAST.CDS.39_mRNA and bin18_SPAdes_re-assembly_contigs.fa_assembly.RAST.CDS.1514 and bin18_SPAdes_re-assembly_contigs.fa_assembly.RAST.CDS.1059 and bin18_SPAdes_re-assembly_contigs.fa_assembly.RAST.CDS.926 and bin18_SPAdes_re-assembly_contigs.fa_assembly.RAST.CDS.1259 and bin18_SPAdes_re-assembly_contigs.fa_assembly.RAST.CDS.1420 and bin18_SPAdes_re-assembly_contigs.fa_assembly.RAST.CDS.1072_mRNA and bin18_SPAdes_re-assembly_contigs.fa_assembly.RAST.CDS.1056 and bin18_SPAdes_re-assembly_contigs.fa_assembly.RAST.CDS.1069 and bin18_SPAdes_re-assembly_contigs.fa_assembly.RAST.CDS.1063_mRNA and bin18_SPAdes_re-assembly_contigs.fa_assembly.RAST.CDS.122 and bin18_SPAdes_re-assembly_contigs.fa_assembly.RAST.CDS.1493 and bin18_SPAdes_re-assembly_contigs.fa_assembly.RAST.CDS.949_mRNA and bin18_SPAdes_re-assembly_contigs.fa_assembly.RAST.CDS.1059_mRNA and bin18_SPAdes_re-assembly_contigs.fa_assembly.RAST.CDS.44_mRNA and bin18_SPAdes_re-assembly_contigs.fa_assembly.RAST.CDS.1593

16. Gly-Leu aminopeptidase, EC 3.4.11.2
   H2O + Gly-Leu <=> Glycine + L-Leucine  (cytosol)
   Genes: bin18_SPAdes_re-assembly_contigs.fa_assembly.RAST.CDS.209_mRNA and bin18_SPAdes_re-assembly_contigs.fa_assembly.RAST.CDS.209

17. aminopeptidase, EC 3.4.13.18
   H2O + Gly-Met <=> Glycine + L-Methionine  (cytosol)
   Genes: bin18_SPAdes_re-assembly_contigs.fa_assembly.RAST.CDS.209_mRNA and bin18_SPAdes_re-assembly_contigs.fa_assembly.RAST.CDS.209

18. methionyl aminopeptidase
   H2O + gly-asn-L <=> Glycine + L-Asparagine  (cytosol)
   Genes: bin18_SPAdes_re-assembly_contigs.fa_assembly.RAST.CDS.209_mRNA and bin18_SPAdes_re-assembly_contigs.fa_assembly.RAST.CDS.209

19. methionyl aminopeptidase
   H2O + H+ + met-L-ala-L <=> L-Alanine + L-Methionine  (cytosol)
   Genes: bin18_SPAdes_re-assembly_contigs.fa_assembly.RAST.CDS.209_mRNA and bin18_SPAdes_re-assembly_contigs.fa_assembly.RAST.CDS.209

20. methionyl aminopeptidase
   H2O + ala-L-Thr-L <=> L-Alanine + L-Threonine  (cytosol)
   Genes: bin18_SPAdes_re-assembly_contigs.fa_assembly.RAST.CDS.209_mRNA and bin18_SPAdes_re-assembly_contigs.fa_assembly.RAST.CDS.209

21. methionyl aminopeptidase
   H2O + ala-L-glu-L <=> L-Glutamate + L-Alanine  (cytosol)
   Genes: bin18_SPAdes_re-assembly_contigs.fa_assembly.RAST.CDS.209_mRNA and bin18_SPAdes_re-assembly_contigs.fa_assembly.RAST.CDS.209

22. 10-Formyltetrahydrofolate:L-glutamate ligase (ADP-forming), EC 6.3.2.12, 6.3.2.17
   ATP + L-Glutamate + 10-Formyltetrahydrofolate => ADP + Phosphate + H+ + 10-Formyl-THF-L-glutamate  (cytosol)
   Genes: bin18_SPAdes_re-assembly_contigs.fa_assembly.RAST.CDS.1915 and bin18_SPAdes_re-assembly_contigs.fa_assembly.RAST.CDS.87

23. aminopeptidase, EC 3.4.13.18
   H2O + ala-L-asp-L <=> L-Alanine + L-Aspartate  (cytosol)
   Genes: bin18_SPAdes_re-assembly_contigs.fa_assembly.RAST.CDS.209_mRNA and bin18_SPAdes_re-assembly_contigs.fa_assembly.RAST.CDS.209

24. aminopeptidase, EC 3.4.13.18
   H2O + Ala-His <=> L-Alanine + L-Histidine  (cytosol)
   Genes: bin18_SPAdes_re-assembly_contigs.fa_assembly.RAST.CDS.209_mRNA and bin18_SPAdes_re-assembly_contigs.fa_assembly.RAST.CDS.209

25. 5-methyl-3-hydroxy-hexanoyl-ACP hydro-lyase, EC 4.2.1.0
   5-methyl-3-hydroxy-hexanoyl-ACP <=> H2O + 5-methyl-trans-hex-2-enoyl-ACP  (cytosol)
   Genes: bin18_SPAdes_re-assembly_contigs.fa_assembly.RAST.CDS.382 and bin18_SPAdes_re-assembly_contigs.fa_assembly.RAST.CDS.382_mRNA

26. 7-methyl-3-hydroxy-octanoyl-ACP hydro-lyase, EC 4.2.1.0
   7-methyl-3-hydroxy-octanoyl-ACP <=> H2O + 7-methyl-trans-oct-2-enoyl-ACP  (cytosol)
   Genes: bin18_SPAdes_re-assembly_contigs.fa_assembly.RAST.CDS.382 and bin18_SPAdes_re-assembly_contigs.fa_assembly.RAST.CDS.382_mRNA

27. NAD kinase (dTTP), EC 2.7.1.23
   NAD + TTP => NADP + H+ + dTDP  (cytosol)
   Genes: bin18_SPAdes_re-assembly_contigs.fa_assembly.RAST.CDS.1295 and bin18_SPAdes_re-assembly_contigs.fa_assembly.RAST.CDS.1295_mRNA

28. methionyl aminopeptidase
   H2O + gly-pro-L => Glycine + L-Proline  (cytosol)
   Genes: bin18_SPAdes_re-assembly_contigs.fa_assembly.RAST.CDS.209_mRNA and bin18_SPAdes_re-assembly_contigs.fa_assembly.RAST.CDS.209

29. FACOAL150(anteiso), EC 6.2.1.3
   ATP + CoA + fa4 => PPi + AMP + fa4coa  (cytosol)
   Genes: bin18_SPAdes_re-assembly_contigs.fa_assembly.RAST.CDS.1676 and bin18_SPAdes_re-assembly_contigs.fa_assembly.RAST.CDS.1676_mRNA

30. isotetradecanoyl-phosphatidate cytidylyltransferase, EC 2.7.7.41
   CTP + 1,2-diisotetradecanoyl-sn-glycerol 3-phosphate => PPi + H+ + CDP-1,2-diisotetradecanoylglycerol  (cytosol)
   Genes: bin18_SPAdes_re-assembly_contigs.fa_assembly.RAST.CDS.498 and bin18_SPAdes_re-assembly_contigs.fa_assembly.RAST.CDS.498_mRNA

31. isotetradecanoyl-CDPdiacylglycerol:sn-glycerol-3-phosphate 3-phosphatidyltransferase, EC 2.7.8.5
   Glycerol-3-phosphate + CDP-1,2-diisotetradecanoylglycerol <=> CMP + Diisotetradecanoylphosphatidylglycerophosphate  (cytosol)
   Genes: bin18_SPAdes_re-assembly_contigs.fa_assembly.RAST.CDS.1577_mRNA and bin18_SPAdes_re-assembly_contigs.fa_assembly.RAST.CDS.1577

32. isotetradecanoyl-Phosphatidylglycerophosphate phosphohydrolase, EC 3.1.3.27
   H2O + Diisotetradecanoylphosphatidylglycerophosphate => Phosphate + H+ + Diisotetradecanoylphosphatidylglycerol  (cytosol)
   Genes: bin18_SPAdes_re-assembly_contigs.fa_assembly.RAST.CDS.643 and bin18_SPAdes_re-assembly_contigs.fa_assembly.RAST.CDS.643_mRNA

33. isopentadecanoyl-lipoteichoic acid synthesis (n=24), unlinked, D-alanine substituted
   24 ATP + 24 D-Alanine + Isopentadecanoyllipoteichoic acid (n=24), linked, unsubstituted => 24 PPi + 24 AMP + 48 H+ + Isopentadecanoyllipoteichoic acid (n=24), linked, D-alanine substituted  (cytosol)
   Genes: bin18_SPAdes_re-assembly_contigs.fa_assembly.RAST.CDS.940_mRNA and bin18_SPAdes_re-assembly_contigs.fa_assembly.RAST.CDS.940

34. Acetyl-CoA:carbon-dioxide ligase (ADP-forming), EC 6.4.1.2
   Acetyl-CoA + Carboxybiotin-carboxyl-carrier protein => Malonyl-CoA + Holo-[carboxylase]  (cytosol)
   Genes: bin18_SPAdes_re-assembly_contigs.fa_assembly.RAST.CDS.390_mRNA and bin18_SPAdes_re-assembly_contigs.fa_assembly.RAST.CDS.389_mRNA and bin18_SPAdes_re-assembly_contigs.fa_assembly.RAST.CDS.390 and bin18_SPAdes_re-assembly_contigs.fa_assembly.RAST.CDS.389

35. 11-methyl-3-hydroxy-dodecanoyl-ACP hydro-lyase, EC 4.2.1.0
   11-methyl-3-hydroxy-dodecanoyl-ACP <=> H2O + 11-methyl-trans-dodec-2-enoyl-ACP  (cytosol)
   Genes: bin18_SPAdes_re-assembly_contigs.fa_assembly.RAST.CDS.382 and bin18_SPAdes_re-assembly_contigs.fa_assembly.RAST.CDS.382_mRNA

36. 14-methyl-3-hydroxy-hexa-decanoyl-ACP hydro-lyase, EC 4.2.1.0
   14-methyl-3-hydroxy-hexa-decanoyl-ACP <=> H2O + 14-methyl-trans-hexa-dec-2-enoyl-ACP  (cytosol)
   Genes: bin18_SPAdes_re-assembly_contigs.fa_assembly.RAST.CDS.382 and bin18_SPAdes_re-assembly_contigs.fa_assembly.RAST.CDS.382_mRNA

37. aldehyde dehydrogenase (aminoacetaldehyde, NAD)
   H2O + NAD + Aminoacetaldehyde => NADH + Glycine + 2 H+  (cytosol)
   Genes: bin18_SPAdes_re-assembly_contigs.fa_assembly.RAST.CDS.609 and bin18_SPAdes_re-assembly_contigs.fa_assembly.RAST.CDS.1237_mRNA and bin18_SPAdes_re-assembly_contigs.fa_assembly.RAST.CDS.609_mRNA and bin18_SPAdes_re-assembly_contigs.fa_assembly.RAST.CDS.1237

38. isotetradecanoyl-lipoteichoic acid synthesis (n=24), unlinked, D-alanine substituted
   24 ATP + 24 D-Alanine + Isotetradecanoyllipoteichoic acid (n=24), linked, unsubstituted => 24 PPi + 24 AMP + 48 H+ + Isotetradecanoyllipoteichoic acid (n=24), linked, D-alanine substituted  (cytosol)
   Genes: bin18_SPAdes_re-assembly_contigs.fa_assembly.RAST.CDS.940_mRNA and bin18_SPAdes_re-assembly_contigs.fa_assembly.RAST.CDS.940